KBase model GCF_000013665.1: Sulfur metabolism
Organism: Saccharophagus degradans 2-40
3 reactions and 2 genes.
The model file names no subsystems; reactions are grouped by the subsystem or pathway that their identifiers have in BiGG, VMH, KEGG or MetaCyc, so a group may be only a fragment of its pathway.

1. AMP,sulfite:thioredoxin-disulfide oxidoreductase(adenosine-5'-phosphosulfate-forming) (rxn05256_c0), EC 1.8.4.10
   APS + trdrd -> AMP + H+ + Sulfite + trdox  (cytosol)
   Genes: SDE_RS08735

2. hydrogen-sulfide:NADP+ oxidoreductase (rxn00623_c0), EC 1.8.1.2, 1.8.2.2
   3 H2O + 3 NADP + H2S <-> 3 NADPH + 3 H+ + Sulfite  (cytosol)
   Genes: SDE_RS10570

3. adenosine 3',5'-bisphosphate,sulfite:oxidized-thioredoxin oxidoreductase (3'-phosphoadenosine-5'-phosphosulfate -forming) (rxn05239_c0), EC 1.8.4.8
   3-phosphoadenylylsulfate + trdrd -> Adenosine 3-5-bisphosphate + H+ + Sulfite + trdox  (cytosol)
   Genes: SDE_RS08735